One subsystem of Gut microbiome atlas model msp_0779, a genome-scale metabolic model of [Clostridium] sp. CAG:417 (metagenomic species pangenome msp_0779): 4 reactions.
The model file names no subsystems; reactions are grouped by the subsystem or pathway that their identifiers have in BiGG, VMH, KEGG or MetaCyc, so a group may be only a fragment of its pathway.

1. 3-Indoleacetonitrile aminohydrolase, EC 3.5.5.1
   2 H2O + 3-Indoleacetonitrile <-> NH3 + Indoleacetate  (cytosol)

2. Indole-3-acetamide amidohydrolase, EC 3.5.1.4
   H2O + Indole-3-acetamide -> NH3 + Indoleacetate  (cytosol)

3. rxn02743, EC 3.5.99.5, 4.2.1.-
   H2O + H+ + o-Aminomuconate <-> NH3 + 4-Oxalocrotonate  (cytosol)

4. Hydorogen-peroxide:hydrogen-peroxide oxidoreductase, EC 1.11.1.6
   4 O2 + 2 3-Hydroxyanthranilate -> 2 H2O2 + 2 O2- + Cinnavalininate  (cytosol)

Subsystem: Tryptophan metabolism